Model Exported from COBRA Toolbox (emilpaulitz/PCM): galactolipid synthesis, prokaryotic pathway
Organism: an organism or community that the file does not name
26 reactions and 4 genes.

reaction | equation | compartment | EC | gene rule | PMID
monogalactosyldiacylglycerol synthase | UDP-alpha-D-galactose [chloroplast] + [GL0201] DG(16:0/16:0) [chloroplastMembrane] => Uridine diphosphate [chloroplast] + H+, proton [chloroplast] + [GL0501] MGDG(16:0/16:0) [chloroplastMembrane] | several | 2.4.1.46 | - | 11553816
palmitoyl-(glycerolipid) 7-desaturase | O2, oxygen [chloroplast] + 2 H+, proton [chloroplast] + 2 Reduced ferredoxin [chloroplast] + [GL0501] MGDG(16:0/16:0) [chloroplastMembrane] => 2 H2O, water [chloroplast] + 2 Oxidized ferredoxin [chloroplast] + [GL0501] MGDG(16:0/16:1(7Z)) [chloroplastMembrane] | several | 1.14.19.42 | ATShahdara_3G25060 | 15579662
palmitoyl-(glycerolipid) 7-desaturase | O2, oxygen [chloroplast] + 2 H+, proton [chloroplast] + 2 Reduced ferredoxin [chloroplast] + [GL0501] MGDG(16:0/16:1(7Z)) [chloroplastMembrane] => 2 H2O, water [chloroplast] + 2 Oxidized ferredoxin [chloroplast] + [GL0501] MGDG(16:1(7Z)/16:1(7Z)) [chloroplastMembrane] | several | 1.14.19.42 | ATShahdara_3G25060 | 15579662
omega-6 fatty acid desaturase, chloroplastic | O2, oxygen [chloroplast] + 2 H+, proton [chloroplast] + 2 Reduced ferredoxin [chloroplast] + [GL0501] MGDG(16:1(7Z)/16:1(7Z)) [chloroplastMembrane] => 2 H2O, water [chloroplast] + 2 Oxidized ferredoxin [chloroplast] + [GL0501] MGDG(16:1(7Z)/16:2(7Z,10Z)) [chloroplastMembrane] | several | 1.14.19.23 | ATShahdara_4G37920 | -
omega-6 fatty acid desaturase, chloroplastic | O2, oxygen [chloroplast] + 2 H+, proton [chloroplast] + 2 Reduced ferredoxin [chloroplast] + [GL0501] MGDG(16:1(7Z)/16:2(7Z,10Z)) [chloroplastMembrane] => 2 H2O, water [chloroplast] + 2 Oxidized ferredoxin [chloroplast] + [GL0501] MGDG(16:2(7Z,10Z)/16:2(7Z,10Z)) [chloroplastMembrane] | several | 1.14.19.23 | ATShahdara_4G37920 | -
sn-2 acyl-lipid omega-3 desaturase, chloroplastic | O2, oxygen [chloroplast] + 2 H+, proton [chloroplast] + 2 Reduced ferredoxin [chloroplast] + [GL0501] MGDG(16:2(7Z,10Z)/16:2(7Z,10Z)) [chloroplastMembrane] => 2 H2O, water [chloroplast] + 2 Oxidized ferredoxin [chloroplast] + [GL0501] MGDG(16:2(7Z,10Z)/16:3(7Z,10Z,13Z)) [chloroplastMembrane] | several | 1.14.19.35 | ATShahdara_3G22600 or ATShahdara_5G14320 | 15545277
digalactosyldiacylglycerol synthase | UDP-alpha-D-galactose [chloroplast] + [GL0501] MGDG(16:1(7Z)/16:2(7Z,10Z)) [chloroplastMembrane] => Uridine diphosphate [chloroplast] + H+, proton [chloroplast] + [GL0501] DGDG(16:1(7Z)_16:2(7Z,10Z)) [chloroplastMembrane] | several | 2.4.1.241 | - | -
palmitoyl-(glycerolipid) 7-desaturase | O2, oxygen [chloroplast] + 2 H+, proton [chloroplast] + 2 Reduced ferredoxin [chloroplast] + [GL0501] MGDG(18:1(9Z)/16:0), prokaryotic [chloroplastMembrane] => 2 H2O, water [chloroplast] + 2 Oxidized ferredoxin [chloroplast] + [GL0501] MGDG(18:1(9Z)/16:1(7Z)), prokaryotic [chloroplastMembrane] | several | 1.14.19.42 | ATShahdara_3G25060 | 15579662
omega-6 fatty acid desaturase, chloroplastic | O2, oxygen [chloroplast] + 2 H+, proton [chloroplast] + 2 Reduced ferredoxin [chloroplast] + [GL0501] MGDG(18:1(9Z)/16:1(7Z)), prokaryotic [chloroplastMembrane] => 2 H2O, water [chloroplast] + 2 Oxidized ferredoxin [chloroplast] + [GL0501] MGDG(18:2(9Z,12Z)/16:1(7Z)), prokaryotic [chloroplastMembrane] | several | 1.14.19.23 | ATShahdara_4G37920 | -
omega-6 fatty acid desaturase, chloroplastic | O2, oxygen [chloroplast] + 2 H+, proton [chloroplast] + 2 Reduced ferredoxin [chloroplast] + [GL0501] MGDG(18:2(9Z,12Z)/16:1(7Z)), prokaryotic [chloroplastMembrane] => 2 H2O, water [chloroplast] + 2 Oxidized ferredoxin [chloroplast] + [GL0501] MGDG(18:2(9Z,12Z)/16:2(7Z,10Z)), prokaryotic [chloroplastMembrane] | several | 1.14.19.23 | ATShahdara_4G37920 | -
sn-2 acyl-lipid omega-3 desaturase, chloroplastic | O2, oxygen [chloroplast] + 2 H+, proton [chloroplast] + 2 Reduced ferredoxin [chloroplast] + [GL0501] MGDG(18:2(9Z,12Z)/16:2(7Z,10Z)), prokaryotic [chloroplastMembrane] => 2 H2O, water [chloroplast] + 2 Oxidized ferredoxin [chloroplast] + [GL0501] MGDG(18:2(9Z,12Z)/16:3(7Z,10Z,13Z)), prokaryotic [chloroplastMembrane] | several | 1.14.19.35 | ATShahdara_3G22600 or ATShahdara_5G14320 | 15545277
sn-2 acyl-lipid omega-3 desaturase, chloroplastic | O2, oxygen [chloroplast] + 2 H+, proton [chloroplast] + 2 Reduced ferredoxin [chloroplast] + [GL0501] MGDG(18:2(9Z,12Z)/16:3(7Z,10Z,13Z)), prokaryotic [chloroplastMembrane] => 2 H2O, water [chloroplast] + 2 Oxidized ferredoxin [chloroplast] + [GL0501] MGDG(18:3(9Z,12Z,15Z)/16:3(7Z,10Z,13Z)), prokaryotic [chloroplastMembrane] | several | 1.14.19.35 | ATShahdara_3G22600 or ATShahdara_5G14320 | 15545277
sn-2 acyl-lipid omega-3 desaturase, chloroplastic | O2, oxygen [chloroplast] + 2 H+, proton [chloroplast] + 2 Reduced ferredoxin [chloroplast] + [GL0501] MGDG(18:2(9Z,12Z)/16:2(7Z,10Z)), prokaryotic [chloroplastMembrane] => 2 H2O, water [chloroplast] + 2 Oxidized ferredoxin [chloroplast] + [GL0501] MGDG(18:3(9Z,12Z,15Z)/16:2(7Z,10Z)), prokaryotic [chloroplastMembrane] | several | 1.14.19.35 | ATShahdara_3G22600 or ATShahdara_5G14320 | 15545277
sn-2 acyl-lipid omega-3 desaturase, chloroplastic | O2, oxygen [chloroplast] + 2 H+, proton [chloroplast] + 2 Reduced ferredoxin [chloroplast] + [GL0501] MGDG(18:3(9Z,12Z,15Z)/16:2(7Z,10Z)), prokaryotic [chloroplastMembrane] => 2 H2O, water [chloroplast] + 2 Oxidized ferredoxin [chloroplast] + [GL0501] MGDG(18:3(9Z,12Z,15Z)/16:3(7Z,10Z,13Z)), prokaryotic [chloroplastMembrane] | several | 1.14.19.35 | ATShahdara_3G22600 or ATShahdara_5G14320 | 15545277
omega-6 fatty acid desaturase, chloroplastic | O2, oxygen [chloroplast] + 2 H+, proton [chloroplast] + 2 Reduced ferredoxin [chloroplast] + [GL0501] MGDG(18:1(9Z)/16:1(7Z)), prokaryotic [chloroplastMembrane] => 2 H2O, water [chloroplast] + 2 Oxidized ferredoxin [chloroplast] + [GL0501] MGDG(18:1(9Z)/16:2(7Z,10Z)), prokaryotic [chloroplastMembrane] | several | 1.14.19.23 | ATShahdara_4G37920 | -
omega-6 fatty acid desaturase, chloroplastic | O2, oxygen [chloroplast] + 2 H+, proton [chloroplast] + 2 Reduced ferredoxin [chloroplast] + [GL0501] MGDG(18:1(9Z)/16:2(7Z,10Z)), prokaryotic [chloroplastMembrane] => 2 H2O, water [chloroplast] + 2 Oxidized ferredoxin [chloroplast] + [GL0501] MGDG(18:2(9Z,12Z)/16:2(7Z,10Z)), prokaryotic [chloroplastMembrane] | several | 1.14.19.23 | ATShahdara_4G37920 | -
omega-6 fatty acid desaturase, chloroplastic | O2, oxygen [chloroplast] + 2 H+, proton [chloroplast] + 2 Reduced ferredoxin [chloroplast] + [GL0501] MGDG(16:0/16:1(7Z)) [chloroplastMembrane] => 2 H2O, water [chloroplast] + 2 Oxidized ferredoxin [chloroplast] + [GL0501] MGDG(16:0/16:2(7Z,10Z)) [chloroplastMembrane] | several | 1.14.19.23 | ATShahdara_4G37920 | -
sn-2 acyl-lipid omega-3 desaturase, chloroplastic | O2, oxygen [chloroplast] + 2 H+, proton [chloroplast] + 2 Reduced ferredoxin [chloroplast] + [GL0501] MGDG(16:0/16:2(7Z,10Z)) [chloroplastMembrane] => 2 H2O, water [chloroplast] + 2 Oxidized ferredoxin [chloroplast] + [GL0501] MGDG(16:0/16:3(7Z,10Z,13Z)) [chloroplastMembrane] | several | 1.14.19.35 | ATShahdara_3G22600 or ATShahdara_5G14320 | 15545277
omega-6 fatty acid desaturase, chloroplastic | O2, oxygen [chloroplast] + 2 H+, proton [chloroplast] + 2 Reduced ferredoxin [chloroplast] + [GL0501] DGDG(18:1(9Z)/16:0), prokaryotic [chloroplastMembrane] => 2 H2O, water [chloroplast] + 2 Oxidized ferredoxin [chloroplast] + [GL0501] DGDG(18:2(9Z,12Z)/16:0), prokaryotic [chloroplastMembrane] | several | 1.14.19.23 | ATShahdara_4G37920 | -
sn-2 acyl-lipid omega-3 desaturase, chloroplastic | O2, oxygen [chloroplast] + 2 H+, proton [chloroplast] + 2 Reduced ferredoxin [chloroplast] + [GL0501] DGDG(18:2(9Z,12Z)/16:0), prokaryotic [chloroplastMembrane] => 2 H2O, water [chloroplast] + 2 Oxidized ferredoxin [chloroplast] + [GL0501] DGDG(18:3(9Z,12Z,15Z)/16:0), prokaryotic [chloroplastMembrane] | several | 1.14.19.35 | ATShahdara_3G22600 or ATShahdara_5G14320 | 15545277
omega-6 fatty acid desaturase, chloroplastic | O2, oxygen [chloroplast] + 2 H+, proton [chloroplast] + 2 Reduced ferredoxin [chloroplast] + [GL0501] DGDG(18:1(9Z)/16:2(7Z,10Z)), prokaryotic [chloroplastMembrane] => 2 H2O, water [chloroplast] + 2 Oxidized ferredoxin [chloroplast] + [GL0501] DGDG(18:2(9Z,12Z)/16:2(7Z,10Z)), prokaryotic [chloroplastMembrane] | several | 1.14.19.23 | ATShahdara_4G37920 | -
sn-2 acyl-lipid omega-3 desaturase, chloroplastic | O2, oxygen [chloroplast] + 2 H+, proton [chloroplast] + 2 Reduced ferredoxin [chloroplast] + [GL0501] DGDG(18:2(9Z,12Z)/16:2(7Z,10Z)), prokaryotic [chloroplastMembrane] => 2 H2O, water [chloroplast] + 2 Oxidized ferredoxin [chloroplast] + [GL0501] DGDG(18:3(9Z,12Z,15Z)/16:2(7Z,10Z)), prokaryotic [chloroplastMembrane] | several | 1.14.19.35 | ATShahdara_3G22600 or ATShahdara_5G14320 | 15545277
omega-6 fatty acid desaturase, chloroplastic | O2, oxygen [chloroplast] + 2 H+, proton [chloroplast] + 2 Reduced ferredoxin [chloroplast] + [GL0501] DGDG(16:1(7Z)/16:1(7Z)) [chloroplastMembrane] => 2 H2O, water [chloroplast] + 2 Oxidized ferredoxin [chloroplast] + [GL0501] DGDG(16:1(7Z)_16:2(7Z,10Z)) [chloroplastMembrane] | several | 1.14.19.23 | ATShahdara_4G37920 | -
omega-6 fatty acid desaturase, chloroplastic | O2, oxygen [chloroplast] + 2 H+, proton [chloroplast] + 2 Reduced ferredoxin [chloroplast] + [GL0501] DGDG(16:1(7Z)_16:2(7Z,10Z)) [chloroplastMembrane] => 2 H2O, water [chloroplast] + 2 Oxidized ferredoxin [chloroplast] + [GL0501] DGDG(16:2(7Z,10Z)/16:2(7Z,10Z)) [chloroplastMembrane] | several | 1.14.19.23 | ATShahdara_4G37920 | -
sn-2 acyl-lipid omega-3 desaturase, chloroplastic | O2, oxygen [chloroplast] + 2 H+, proton [chloroplast] + 2 Reduced ferredoxin [chloroplast] + [GL0501] DGDG(16:2(7Z,10Z)/16:2(7Z,10Z)) [chloroplastMembrane] => 2 H2O, water [chloroplast] + 2 Oxidized ferredoxin [chloroplast] + [GL0501] DGDG(16:2(7Z,10Z)/16:3(7Z,10Z,13Z)) [chloroplastMembrane] | several | 1.14.19.35 | ATShahdara_3G22600 or ATShahdara_5G14320 | 15545277
sn-2 acyl-lipid omega-3 desaturase, chloroplastic | O2, oxygen [chloroplast] + 2 H+, proton [chloroplast] + 2 Reduced ferredoxin [chloroplast] + [GL0501] DGDG(18:2(9Z,12Z)/16:3(7Z,10Z,13Z)), prokaryotic [chloroplastMembrane] => 2 H2O, water [chloroplast] + 2 Oxidized ferredoxin [chloroplast] + [GL0501] DGDG(18:3(9Z,12Z,15Z)/16:3(7Z,10Z,13Z)), prokaryotic [chloroplastMembrane] | several | 1.14.19.35 | ATShahdara_3G22600 or ATShahdara_5G14320 | 15545277

Genes: ATShahdara_3G25060, ATShahdara_4G37920, ATShahdara_3G22600, ATShahdara_5G14320